Cardiolipin Biosynthesis CL(a-13:0/i-12:0/i-16:0/i-24:0)[rac] (SMP0430829)

Organism: Mus musculus
Category: Metabolite Pathway / Metabolic

Summary:
Cardiolipin (CL) is an important component of the inner mitochondrial membrane where it constitutes about 20% of the total lipid composition. It is essential for the optimal function of numerous enzymes that are involved in mitochondrial energy metabolism (Wikipedia). Cardiolipin biosynthesis occurs mainly in the mitochondria, but there also exists an alternative synthesis route for CDP-diacylglycerol that takes place in the endoplasmic reticulum. This second route may supplement this pathway. All membrane-localized enzymes are coloured dark green in the image. First, dihydroxyacetone phosphate (or glycerone phosphate) from glycolysis is used by the cytosolic enzyme glycerol-3-phosphate dehydrogenase [NAD(+)] to synthesize sn-glycerol 3-phosphate. Second, the mitochondrial outer membrane enzyme glycerol-3-phosphate acyltransferase esterifies an acyl-group to the sn-1 position of sn-glycerol 3-phosphate to form 1-acyl-sn-glycerol 3-phosphate (lysophosphatidic acid or LPA). Third, the enzyme 1-acyl-sn-glycerol-3-phosphate acyltransferase converts LPA into phosphatidic acid (PA or 1,2-diacyl-sn-glycerol 3-phosphate) by esterifying an acyl-group to the sn-2 position of the glycerol backbone. PA is then transferred to the inner mitochondrial membrane to continue cardiolipin synthesis. Fourth, magnesium-dependent phosphatidate cytidylyltransferase catalyzes the conversion of PA into CDP-diacylglycerol. Fifth, CDP-diacylglycerol--glycerol-3-phosphate 3-phosphatidyltransferase synthesizes phosphatidylglycerophosphate (PGP). Sixth, phosphatidylglycerophosphatase and protein-tyrosine phosphatase dephosphorylates PGP to form phosphatidylglycerol (PG). Last, cardiolipin synthase catalyzes the synthesis of cardiolipin by transferring a phosphatidyl group from a second CDP-diacylglycerol to PG. It requires a divalent metal cation cofactor.

Reactions among these elements:
1. Dihydroxyacetone phosphate + NADH => Glycerol 3-phosphate + NAD; catalysed by Glycerol-3-phosphate dehydrogenase [NAD(+)], cytoplasmic (Gpd1)
2. Anteisotridecanoyl-CoA + Glycerol 3-phosphate => Coenzyme A + LysoPA(a-13:0/0:0); catalysed by Glycerol-3-phosphate acyltransferase
3. LysoPA(a-13:0/0:0) + Isododecanoyl-CoA => PA(a-13:0/i-12:0) + Coenzyme A; catalysed by 1-Acyl-sn-glycerol-3-phosphate acyltransferase epsilon
4. Cytidine triphosphate + PA(a-13:0/i-12:0) => Pyrophosphate + CDP-DG(a-13:0/i-12:0); catalysed by Phosphatidate cytidylyltransferase 2
5. CDP-DG(a-13:0/i-12:0) + Glycerol 3-phosphate => PGP(a-13:0/i-12:0) + Cytidine monophosphate; catalysed by CDP-diacylglycerol--glycerol-3-phosphate 3-phosphatidyltransferase, mitochondrial

Proteins:
Glycerol-3-phosphate dehydrogenase [NAD(+)], cytoplasmic (Gpd1, P13707); Glycerol-3-phosphate dehydrogenase [NAD(+)], cytoplasmic (Gpd1, Q5DTS5); 1-Acyl-sn-glycerol-3-phosphate acyltransferase epsilon (Agpat5, Q9D1E8); 1-acyl-sn-glycerol-3-phosphate acyltransferase epsilon (Agpat5, Q8CGN6); Phosphatidate cytidylyltransferase 2 (Cds2, Q99L43); Phosphatidate cytidylyltransferase 2 (Cds2, Q6NSU1); CDP-diacylglycerol--glycerol-3-phosphate 3-phosphatidyltransferase, mitochondrial (Pgs1, Q8BHF7); CDP-diacylglycerol--glycerol-3-phosphate 3-phosphatidyltransferase, mitochondrial (Pgs1, Q8R4R7); Phosphatidylglycerophosphatase and protein-tyrosine phosphatase 1 (Ptpmt1, Q66GT5); Phosphatidylglycerophosphatase and protein-tyrosine phosphatase 1 (Ptpmt1, Q9D622); Glycerol-3-phosphate acyltransferase; Cardiolipin synthase

Genes in the diagram:
Gpam, Crls1

Metabolites:
Anteisotridecanoyl-CoA; CDP-DG(a-13:0/i-12:0); CDP-DG(i-16:0/i-24:0); Coenzyme A; Cytidine monophosphate; Cytidine triphosphate; Dihydroxyacetone phosphate; Glycerol 3-phosphate; Hydrogen Ion; Isododecanoyl-CoA; LysoPA(a-13:0/0:0); NAD; NADH; PA(a-13:0/i-12:0); PG(16:0/16:0); PGP(a-13:0/i-12:0); Phosphate; Pyrophosphate; Water

References:
PMID 3027100, PMID 3755721, PMID 3015943, PMID 1721057, PMID 16682971, PMID 16141072